One subsystem of AGORA 1.03 Enterococcus phoeniculicola ATCC BAA-412, a genome-scale metabolic model of Enterococcus phoeniculicola ATCC BAA-412: 8 reactions and 8 genes.

- 2-Hydroxybutyrate + Nicotinamide adenine dinucleotide <=> 2-Oxobutanoate + proton + Nicotinamide adenine dinucleotide - reduced in the cytosol. 2-Hydroxybutyrate:NAD+ Oxidoreductase (EC 1.1.1.27), encoded by g.30366.CDS.3522.
- 2-Oxobutanoate + Coenzyme A => Formate + Propanoyl-CoA in the cytosol. 2-Oxobutanoate formate lyase (EC 2.3.1, 2.3.1.54), encoded by g.30366.CDS.1095 or g.30366.CDS.540.
- hydrogenphosphate + Propanoyl-CoA => Coenzyme A + Propanoyl phosphate in the cytosol. Phosphate acetyltransferase (EC 2.3.1.222, 2.3.1.8), encoded by g.30366.CDS.828.
- ADP + Propanoyl phosphate <=> ATP + propionate in the cytosol. Propionate kinase (EC 2.7.2.15), encoded by g.30366.CDS.682.
- (S)-methylmalonyl-CoA(5-) + pyruvate <=> Oxaloacetate + Propanoyl-CoA in the cytosol. S 2 Methyl 3 oxopropanoyl CoA pyruvate carboxyltransferase, encoded by g.30366.CDS.1627.
- Malonyl-CoA + pyruvate <=> Acetyl-CoA + Oxaloacetate in the cytosol. Malonyl CoA pyruvate carboxytransferase, encoded by g.30366.CDS.1627.
- Water + (S)-methylmalonyl-CoA(5-) => Methylmalonate + Coenzyme A + proton in the cytosol. (S)-Methylmalonyl-CoA hydrolase, encoded by g.30366.CDS.777.
- Coenzyme A + 3-oxopropanoate + Nicotinamide adenine dinucleotide phosphate <=> proton + Malonyl-CoA + Nicotinamide adenine dinucleotide phosphate - reduced in the cytosol. 3-Oxopropanoate:NADP+ oxidoreductase (decarboxylating, CoA-acetylating), encoded by g.30366.CDS.2637.

Genes: g.30366.CDS.3522, g.30366.CDS.1627, g.30366.CDS.777, g.30366.CDS.2637, g.30366.CDS.1095, g.30366.CDS.540, g.30366.CDS.682, g.30366.CDS.828

Subsystem: Propanoate metabolism